One subsystem of Path2Models BMID000000142233, a genome-scale metabolic model of Escherichia coli O150:H5 (strain SE15): 2 reactions and 2 genes.
The model assigns no subsystems; reactions are grouped by the KEGG pathway of their KEGG reaction, so a group may be only a fragment of its pathway. Arrows are two-way because the pipeline did not curate directions.

reaction | equation | compartment | EC | gene rule | PMID
retinol:NAD+ oxidoreductase | H(+) + NADH(2-) + retinal <-> all-trans-retinol + NAD(+) | intracellular | 1.1.1.1, 1.1.1.105 | ECSF_0327 or ECSF_1393 | -
retinol: NADP+ oxidoreductase | H(+) + retinal + NADPH <-> all-trans-retinol + NADP(+) | intracellular | 1.1.1.-, 1.1.1.105, 1.1.1.300 | ECSF_0327 or ECSF_1393 | -

Genes: ECSF_0327, ECSF_1393

Subsystem: Retinol metabolism